One subsystem of AGORA2 Acinetobacter baumannii NIPH 528, a genome-scale metabolic model of Acinetobacter baumannii NIPH 528, version 2.01: 10 reactions and 13 genes.

1. glutamate racemase, EC 5.1.1.3
   D-Glutamate <-> L-glutamate  (cytosol)
   Genes: 1217636.3.3528.peg or 1217636.3.394.peg

2. L-Alanine Transaminase, EC 2.6.1.2
   2-Oxoglutarate + L-alanine <-> L-glutamate + Pyruvate  (cytosol)
   Genes: 1217636.3.1548.peg or 1217636.3.2721.peg

3. Glutamine Synthetase, EC 6.3.1.2
   ATP + L-glutamate + Ammonium -> ADP + L-glutamine + H+ + phosphate  (cytosol)
   Genes: 1217636.3.2490_18.peg

4. glutaminase, EC 1.4.1.13, 1.4.7.1, 3.5.1.2, 3.5.1.38, 4.3.3.6, 6.3.4.2, 6.3.5.2, 6.3.5.4, 6.3.5.5
   L-glutamine + H2O -> L-glutamate + Ammonium  (cytosol)
   Genes: 1217636.3.924.peg

5. glutamate dehydrogenase (NADP), EC 1.4.1.4
   L-glutamate + H2O + NADP+ <-> 2-Oxoglutarate + H+ + NADPH + Ammonium  (cytosol)
   Genes: 1217636.3.992_8.peg

6. 4-aminobutyrate transaminase, EC 2.6.1.19
   4-Aminobutanoate + 2-Oxoglutarate -> L-glutamate + Succinic semialdehyde  (cytosol)
   Genes: F916_RS21065

7. L-Glutamate:NADP+ oxidoreductase (transaminating), EC 1.4.1.13
   2 L-glutamate + NADP+ <-> 2-Oxoglutarate + L-glutamine + H+ + NADPH  (cytosol)
   Genes: F916_RS20585 and F916_RS20590

8. glutamate synthase (NADH2), EC 1.4.1.13
   2-Oxoglutarate + L-glutamine + H+ + NADH -> 2 L-glutamate + NAD+  (cytosol)
   Genes: 1217636.3.3316_2.peg or 1217636.3.3317_1.peg

9. 1-pyrroline-5-carboxylate dehydrogenase, EC 1.5.1.12
   1-Pyrroline-5-carboxylate + 2 H2O + NAD+ -> L-glutamate + H+ + NADH  (cytosol)
   Genes: F916_RS12175

10. 1-pyrroline-5-carboxylate dehydrogenase, EC 1.5.1.12
   L-Glutamate 5-semialdehyde + H2O + NAD+ -> L-glutamate + 2 H+ + NADH  (cytosol)
   Genes: F916_RS12175

Genes: F916_RS21065, 1217636.3.1548.peg, 1217636.3.2721.peg, 1217636.3.2490_18.peg, 1217636.3.992_8.peg, 1217636.3.924.peg, F916_RS20585, F916_RS20590, 1217636.3.3528.peg, 1217636.3.394.peg, 1217636.3.3316_2.peg, 1217636.3.3317_1.peg, F916_RS12175

Subsystem: Glutamate metabolism